# Cysteine and methionine metabolism - Helicobacter pylori oki898
KEGG pathway hpyj00270
Organism: Helicobacter pylori oki898 (Prokaryotes > Bacteria > Campylobacterota > Helicobacter)
The steps and any description are KEGG's general ones. This genome's genes are matched to them by orthology.
Only part of this genome's gene assignments is listed here.
Class: Metabolism > Amino acid metabolism

Cysteine biosynthesis, serine => cysteine (module M00021, complete in this genome)
Step 1: L-Serine <=> O-Acetyl-L-serine. L-Serine + Acetyl-CoA <=> O-Acetyl-L-serine + CoA (R00586, EC 2.3.1.30). Catalysed by serine O-acetyltransferase: HPOKI898_06410.
Step 2: O-Acetyl-L-serine + Hydrogen sulfide => L-Cysteine. O-Acetyl-L-serine + Hydrogen sulfide <=> L-Cysteine + Acetate (R00897, EC 2.5.1.47). Catalysed by cysteine synthase: HPOKI898_00840.

Methionine biosynthesis, aspartate => homoserine => methionine (module M00017, partly present)
Step 1: L-Aspartate => 4-Phospho-L-aspartate. ATP + L-Aspartate <=> ADP + 4-Phospho-L-aspartate (R00480, EC 2.7.2.4). Catalysed by aspartate kinase: HPOKI898_06525.
Step 2: 4-Phospho-L-aspartate => L-Aspartate 4-semialdehyde. L-Aspartate 4-semialdehyde + Orthophosphate + NADP+ <=> 4-Phospho-L-aspartate + NADPH + H+ (R02291, EC 1.2.1.11). Catalysed by aspartate-semialdehyde dehydrogenase: HPOKI898_06275.
Step 3: L-Aspartate 4-semialdehyde <=> L-Homoserine. L-Homoserine + NAD+ <=> L-Aspartate 4-semialdehyde + NADH + H+ (R01773, EC 1.1.1.3). Catalysed by homoserine dehydrogenase: HPOKI898_02925. Alternatively: L-Homoserine + NADP+ <=> L-Aspartate 4-semialdehyde + NADPH + H+ (R01775, EC 1.1.1.3). Catalysed by homoserine dehydrogenase: HPOKI898_02925.
Step 4: L-Homoserine <=> O-Succinyl-L-homoserine. Reaction R01777.
Step 5: O-Succinyl-L-homoserine => L-Cystathionine. Reaction R03260.
Step 6: From the product of step 3: L-Homoserine => O-Phospho-L-homoserine. ATP + L-Homoserine <=> ADP + O-Phospho-L-homoserine (R01771, EC 2.7.1.39). Catalysed by homoserine kinase: HPOKI898_02295.
Step 7: O-Phospho-L-homoserine => L-Cystathionine. Reaction R13363.
Step 8: L-Cystathionine => L-Homocysteine. L-Cystathionine + H2O <=> L-Homocysteine + Ammonia + Pyruvate (R01286, EC 4.4.1.13). Catalysed by cysteine-S-conjugate beta-lyase: HPOKI898_00835.
Step 9: L-Homocysteine => L-Methionine. Reaction R00946 or R04405.

Methionine degradation (module M00035, partly present)
Step 1: L-Methionine => S-Adenosyl-L-methionine. Orthophosphate + Diphosphate + S-Adenosyl-L-methionine <=> ATP + L-Methionine + H2O (R00177, EC 2.5.1.6). Catalysed by S-adenosylmethionine synthetase: HPOKI898_01285.
Step 2: S-Adenosyl-L-methionine => S-Adenosyl-L-homocysteine. S-Adenosyl-L-methionine + DNA cytosine <=> S-Adenosyl-L-homocysteine + 5-Methylcytosine in DNA (R04858, EC 2.1.1.37). Catalysed by DNA (cytosine-5)-methyltransferase 1: HPOKI898_00520, HPOKI898_02060, HPOKI898_02610, HPOKI898_05915.
Step 3: S-Adenosyl-L-homocysteine => L-Homocysteine. Reaction R00192.
Step 4: L-Serine + L-Homocysteine => L-Cystathionine. Reaction R01290.

Further reactions
  S-Adenosylmethioninamine => 5'-Methylthioadenosine. S-Adenosylmethioninamine + Putrescine <=> 5'-Methylthioadenosine + Spermidine (R01920, EC 2.5.1.16). Catalysed by spermidine synthase: speE (HPOKI898_02870).
  5'-Methylthioadenosine => 5-Methylthio-D-ribose. 5'-Methylthioadenosine + H2O <=> Adenine + 5-Methylthio-D-ribose (R01401, EC 3.2.2.9). Catalysed by adenosylhomocysteine/aminodeoxyfutalosine nucleosidase: HPOKI898_00740.
  S-Adenosyl-L-homocysteine => S-Ribosyl-L-homocysteine. S-Adenosyl-L-homocysteine + H2O <=> S-Ribosyl-L-homocysteine + Adenine (R00194, EC 3.2.2.9). Catalysed by adenosylhomocysteine/aminodeoxyfutalosine nucleosidase: HPOKI898_00740.
  S-Ribosyl-L-homocysteine => L-Homocysteine. S-Ribosyl-L-homocysteine <=> (S)-4,5-Dihydroxypentane-2,3-dione + L-Homocysteine (R01291, EC 4.4.1.21). Catalysed by S-ribosylhomocysteine lyase: HPOKI898_00830.
  2-Oxobutanoate <=> (S)-2-Aminobutanoate. (S)-2-Aminobutanoate + 2-Oxoglutarate <=> 2-Oxobutanoate + L-Glutamate (R10991, EC 2.6.1.42). Catalysed by branched-chain amino acid aminotransferase: HPOKI898_07435.
  L-Cysteine <=> Pyruvate. L-Cysteine + H2O <=> Hydrogen sulfide + Pyruvate + Ammonia (R00782, EC 4.4.1.13). Catalysed by cysteine-S-conjugate beta-lyase: HPOKI898_00835.
  3-Sulfino-L-alanine => 3-Sulfinylpyruvate. 3-Sulfino-L-alanine + 2-Oxoglutarate <=> 3-Sulfinylpyruvate + L-Glutamate (R02619, EC 2.6.1.1). Catalysed by aspartate aminotransferase: HPOKI898_03660.
  L-Cysteine <=> Mercaptopyruvate. L-Cysteine + 2-Oxoglutarate <=> Mercaptopyruvate + Glutamate (R00896, EC 2.6.1.1). Catalysed by aspartate aminotransferase: HPOKI898_03660.
  L-Cysteate <=> 3-Sulfopyruvate. L-Cysteate + 2-Oxoglutarate <=> 3-Sulfopyruvate + L-Glutamate (R02433, EC 2.6.1.1). Catalysed by aspartate aminotransferase: HPOKI898_03660.
  L-Cystine => Thiocysteine. L-Cystine + H2O <=> Pyruvate + Ammonia + Thiocysteine (R02408, EC 4.4.1.13). Catalysed by cysteine-S-conjugate beta-lyase: HPOKI898_00835.
  L-Serine => Dehydroalanine. L-Serine <=> Dehydroalanine + H2O (R00590, EC 4.3.1.17). Catalysed by L-serine dehydratase: HPOKI898_00955.
  3-Phosphonooxypyruvate <=> 3-Phospho-D-glycerate. 3-Phospho-D-glycerate + NAD+ <=> 3-Phosphonooxypyruvate + NADH + H+ (R01513, EC 1.1.1.95). Catalysed by D-3-phosphoglycerate dehydrogenase / 2-oxoglutarate reductase: HPOKI898_05560.
  O-Phospho-L-serine => L-Cysteine. O-Phospho-L-serine + Hydrogen sulfide <=> L-Cysteine + Orthophosphate (R07274, EC 2.5.1.47). Catalysed by cysteine synthase: HPOKI898_00840.

Modules complete in this genome
  Cysteine biosynthesis, serine => cysteine (M00021)
